Lysine biosynthesis in an organism or community that the file does not name
Subsystem of SRR9220463.asm1 (Gibbons-Lab/2021_microbiome_course_data), a genome-scale metabolic model of an organism or community that the file does not name. It holds 7 reactions and 5 genes.
The model file names no subsystems; reactions are grouped by the subsystem or pathway that their identifiers have in BiGG, VMH, KEGG or MetaCyc, so a group may be only a fragment of its pathway.

1. Dihydrodipicolinate reductase (NADH) reversible (DHDPRx_r), EC 1.3.1.26
   2,3-Dihydrodipicolinate + H+ + NADH => NAD+ + 2,3,4,5-Tetrahydrodipicolinate  (cytosol)
   Genes: k141_159_197

2. L-2,3,4,5-tetrahydrodipicolinate N2-acetyltransferase (THPAT), EC 2.3.1.-, 2.3.1.89
   Acetyl-CoA + H2O + 2,3,4,5-Tetrahydrodipicolinate <=> CoA + N-Acetyl-L-2-amino-6-oxopimelate  (cytosol)
   Genes: k141_32_164

3. E N-acetyl-L,L-diaminopimelate aminotransferase (ADAPAT), EC 2.6.1.-
   L-Glutamate + N-Acetyl-L-2-amino-6-oxopimelate <=> 2-Oxoglutarate + N6-Acetyl-LL-2,6-diaminoheptanedioate  (cytosol)
   Genes: k141_75_192

4. AACT
   Acetyl-CoA + 2-Oxoglutarate + H2O + 2 H+ <=> CoA + 2 Hydroxybutane 1 2 4 tricarboxylate C7H7O7  (cytosol)
   Genes: k141_159_241

5. HCITI
   2 Hydroxybutane 1 2 4 tricarboxylate C7H7O7 <=> Homoisocitrate C7H7O7  (cytosol)

6. HICITD
   Homoisocitrate C7H7O7 + NAD+ <=> 2 Oxoadipate + CO2 + 3 H+ + NADH  (cytosol)
   Genes: k141_159_241

7. N-acetyl-L,L-diaminopimelate deacetylase (DAPDA), EC 3.5.1.47
   H2O + N6-Acetyl-LL-2,6-diaminoheptanedioate <=> LL-2,6-Diaminoheptanedioate + Acetate  (cytosol)
   Genes: k141_42_75

Genes: k141_159_241, k141_75_192, k141_42_75, k141_159_197, k141_32_164